Fatty acid oxidation in Escherichia coli KTE147
Subsystem of AGORA2 Escherichia coli KTE147, a genome-scale metabolic model of Escherichia coli KTE147, version 2.01. It holds 22 reactions and 27 genes.

1. acetyl-CoA C-acyltransferase (butanoyl-CoA) (r), EC 2.3.1.16
   Acetyl-CoA + Butanoyl-CoA ⇌ 3-Oxohexanoyl-CoA + CoA  (cytosol)
   Genes: (A313_RS10005 or A313_RS21305 or A313_RS17315 or WP_000438698.1 or A313_RS17875 or WP_000531946.1) or (WP_000786525.1 or A313_RS10005 or A313_RS21305 or WP_001154415.1 or WP_000656041.1 or A313_RS17315 or A313_RS15145 or A313_RS17875)
   MetaNetX MNXR343

2. acetyl-CoA C-acyltransferase (hexanoyl-CoA) (r), EC 2.3.1.16
   Acetyl-CoA + Hexanoyl-CoA (n-C6:0CoA) ⇌ 3-Oxooctanoyl-CoA + CoA  (cytosol)
   Genes: A313_RS21305 or A313_RS10005 or A313_RS17315 or WP_000438698.1 or A313_RS17875 or WP_000531946.1
   MetaNetX MNXR344

3. acetyl-CoA C-acyltransferase (octanoyl-CoA) (r), EC 2.3.1.16
   Acetyl-CoA + Octanoyl-CoA (n-C8:0CoA) ⇌ 3-Oxodecanoyl-CoA + CoA  (cytosol)
   Genes: WP_000531946.1 or A313_RS17875 or WP_000438698.1 or A313_RS17315 or A313_RS21305 or A313_RS10005
   MetaNetX MNXR345

4. acetyl-CoA C-acyltransferase (decanoyl-CoA) (r), EC 2.3.1.16
   Acetyl-CoA + Decanoyl-CoA (n-C10:0CoA) ⇌ 3-Oxododecanoyl-CoA + CoA  (cytosol)
   Genes: WP_000531946.1 or A313_RS17875 or WP_000438698.1 or A313_RS17315 or A313_RS21305 or A313_RS10005
   MetaNetX MNXR346

5. acetyl-CoA C-acyltransferase (dodecanoyl-CoA) (r), EC 2.3.1.16
   Acetyl-CoA + Dodecanoyl-CoA (n-C12:0CoA) ⇌ 3-Oxotetradecanoyl-CoA + CoA  (cytosol)
   Genes: WP_000438698.1 or A313_RS17315 or A313_RS10005 or A313_RS21305 or WP_000531946.1 or A313_RS17875
   MetaNetX MNXR347

6. acetyl-CoA C-acyltransferase (tetradecanoyl-CoA) (r), EC 2.3.1.16
   Acetyl-CoA + Tetradecanoyl-CoA (n-C14:0CoA) ⇌ 3-oxopalmitoyl-CoA(4-) + CoA  (cytosol)
   Genes: A313_RS21305 or A313_RS10005 or WP_000438698.1 or A313_RS17315 or A313_RS17875 or WP_000531946.1
   MetaNetX MNXR348

7. O-Acylcarnitine acylhydrolase
   H2O + O-Acylcarnitine ⇌ R total + L-Carnitine + H+  (cytosol)
   Genes: A313_RS03465 or WP_000815432.1

8. crotonobetainyl-CoA: carnitine CoA transferase, EC 2.8.3.21
   L-Carnitine + crotonobetainyl-CoA ⇌ L-Carnitinyl-CoA + crotonobetaine  (cytosol)
   Genes: A313_RS06855
   MetaNetX MNXR94174

9. Butyrobetainyl-CoA conversion to crotonobetainyl-CoA
   gamma-butyrobetainyl-CoA + NAD+ ⇌ crotonobetainyl-CoA + H+ + NADH  (cytosol)

10. Acylcoa Hydrolase, Cis, Cis-11, 14-Eicosadienoyl Coenzyme A
   cis,cis-11,14-eicosadienoyl-CoA + H2O → CoA + Cis,Cis-11,14-Eicosadienoic Acid + H+  (cytosol)
   Genes: A313_RS05260 or A313_RS18225 or WP_000419063.1

11. (13Z,16Z)-Docosadi-13,16-enoyl-CoA hydrolase
   (13Z,16Z)-Docosadi-13,16-enoyl-CoA + H2O ⇌ CoA + 13,16-Docosadienoic acid + 2 H+  (cytosol)
   Genes: A313_RS05260 or A313_RS18225 or WP_000419063.1

12. fatty-acyl-ACP hydrolase, EC 3.1.2.21
   H2O + Octanoyl-ACP (n-C8:0ACP) → acyl carrier protein + H+ + octanoate (n-C8:0)  (cytosol)
   Genes: WP_000419063.1 or A313_RS18225 or A313_RS05260
   MetaNetX MNXR82687

13. Acetyl Coenzyme A Acp Transacylase, EC 2.3.1.38
   acyl carrier protein + Acetyl-CoA ⇌ Acetyl-ACP + CoA  (cytosol)
   Genes: A313_RS01935 and A313_RS01955
   MetaNetX MNXR35617

14. fatty-acyl-ACP hydrolase
   Decanoyl-ACP (n-C10:0ACP) + H2O ⇌ acyl carrier protein + caprate + H+  (cytosol)
   Genes: A313_RS05260 or A313_RS18225 or WP_000419063.1

15. Malonyl Coenzyme A-Acp Transacylase, EC 2.3.1.85
   acyl carrier protein + Malonyl-CoA ⇌ CoA + Malonyl-[acyl-carrier protein]  (cytosol)
   Genes: A313_RS01950
   MetaNetX MNXR35619

16. (3S)-3-Hydroxyacyl-CoA:NAD+ oxidoreductase
   (S)-3-Hydroxyacyl-CoA + NAD+ ⇌ 3-Oxoacyl-CoA + H+ + NADH  (cytosol)
   Genes: A313_RS21310 or A313_RS17320 or A313_RS10000

17. (S)-3-Hydroxybutanoyl-CoA:NADP+ oxidoreductase
   3-Hydroxybutanoyl-CoA + NADP+ ⇌ Acetoacetyl-CoA + 2 H+ + NADPH  (cytosol)
   Genes: A313_RS21310 or WP_001192841.1

18. Palmitoyl Coenzyme A Hydrolase, EC 3.1.2.2
   clupanodonyl CoA + H2O → clupanodonic acid + CoA + H+  (cytosol)
   Genes: WP_000419063.1 or A313_RS05260 or A313_RS18225

19. Palmitoyl Coenzyme A Hydrolase, EC 3.1.2.2
   11Z,14Z,17Z-Eicosatrienoyl Coenzyme A + H2O → 11,14,17-Eicosatrienoic acid + CoA + H+  (cytosol)
   Genes: A313_RS05260 or A313_RS18225 or WP_000419063.1

20. Palmitoyl Coenzyme A Hydrolase, EC 3.1.2.2
   adrenyl coenzyme A + H2O → adrenic acid + CoA + H+  (cytosol)
   Genes: WP_000419063.1 or A313_RS05260 or A313_RS18225

21. Palmitoyl-CoA:retinol O-acyltransferase
   O2 + Palmitoyl-CoA (n-C16:0CoA) + All-trans-Retinol → Retinyl Palmitate + CoA + H2O  (cytosol)
   Genes: A313_RS17545 or WP_000086716.1

22. (5-Glutamyl)-Peptide:Amino-Acid 5-Glutamyltransferase Arachidonic Acid Metabolism, EC 3.4.19.14
   H2O + leukotriene C4(2-) ⇌ L-glutamate + Leukotriene D4  (cytosol)
   Genes: WP_000513764.1 or WP_000568439.1
   MetaNetX MNXR100134